A KEGG organism pathway
Organism: Cupriavidus sp. P-10 (Prokaryotes > Bacteria > Betaproteobacteria > Cupriavidus)
The steps and any description are KEGG's general ones. This genome's genes are matched to them by orthology.
Only part of this genome's gene assignments is listed here.

Reactions:
- O-1-Alk-1-enyl-2-acyl-sn-glycero-3-phosphoethanolamine => 1-Alkenyl-2-acylglycerol. O-1-Alk-1-enyl-2-acyl-sn-glycero-3-phosphoethanolamine + H2O <=> 1-Alkenyl-2-acylglycerol + Ethanolamine phosphate (R07381, EC 3.1.4.3). Catalysed by phospholipase C: CTP10_R44820.

The pathway described above: Ether lipid metabolism - Cupriavidus sp. P-10
KEGG pathway cupp00565
Class: Metabolism > Lipid metabolism
